Generic genome-scale metabolic model of Homo sapiens (saracardoso/Metabolic_Models): Chondroitin / heparan sulfate biosynthesis
Organism: Homo sapiens
45 reactions and 44 genes.

1. HMR_7200, EC 2.4.2.26
   [protein]-L-serine + UDP-xylose → H+ + UDP + Xyl-L-Ser-[protein]  (endoplasmic reticulum)
   Genes: XYLT2 or XYLT1

2. HMR_7202, EC 2.4.1.133
   UDP-galactose + Xyl-L-Ser-[protein] → Gal-Xyl-L-Ser-[protein] + H+ + UDP  (Golgi apparatus)
   Genes: B4GALT7

3. HMR_7203, EC 2.4.1.134
   Gal-Xyl-L-Ser-[protein] + UDP-galactose → Gal2-Xyl-L-Ser-[protein] + H+ + UDP  (Golgi apparatus)
   Genes: B3GALT6

4. HMR_7205, EC 2.4.1.135
   Gal2-Xyl-L-Ser-[protein] + UDP-glucuronate → 3-beta-D-glucuronosyl-3-beta-D-galactosyl-4-beta-D-galactosyl-O-beta-D-xylosylprotein + H+ + UDP  (Golgi apparatus)
   Genes: B3GAT1 or B3GAT2 or B3GAT3

5. HMR_7206, EC 2.4.1.174
   3-beta-D-glucuronosyl-3-beta-D-galactosyl-4-beta-D-galactosyl-O-beta-D-xylosylprotein + UDP-N-acetyl-D-galactosamine → chondroitin sulfate precursor (GalNAc-GlcA-(Gal)2-Xyl-L-Ser (protein)) + H+ + UDP  (Golgi apparatus)
   Genes: CSGALNACT1 or CSGALNACT2

6. HMR_7491, EC 2.8.2.5, 2.8.2.35
   chondroitin sulfate precursor (GalNAc-GlcA-(Gal)2-Xyl-L-Ser (protein)) + 2 PAPS → chondroitin sulfate A (GalNAc4S-GlcA), B (IdoA2S-GalNAc4S), and E (GalNAc4,6diS-GlcA), precursor 1 + 2 H+ + 2 PAP  (Golgi apparatus)
   Genes: CHST12 or CHST14 or CHST11 or CHST13

7. HMR_7492, EC 2.8.2.17
   chondroitin sulfate A (GalNAc4S-GlcA), B (IdoA2S-GalNAc4S), and E (GalNAc4,6diS-GlcA), precursor 1 + 2 PAPS → chondroitin sulfate E (GalNAc4,6diS-GlcA), precursor 2 + 2 H+ + 2 PAP  (Golgi apparatus)
   Genes: CHST7

8. HMR_7493, EC 2.4.1.175, 2.4.1.226
   chondroitin sulfate E (GalNAc4,6diS-GlcA), precursor 2 + UDP-glucuronate → chondroitin sulfate E (GalNAc4,6diS-GlcA), precursor 3 + H+ + UDP  (Golgi apparatus)
   Genes: CHPF2 or CHPF or CHSY1 or CHSY3

9. HMR_7494, EC 2.4.1.226
   chondroitin sulfate E (GalNAc4,6diS-GlcA), precursor 3 + UDP-N-acetylglucosamine → chondroitin sulfate E (GalNAc4,6diS-GlcA), precursor 4 + H+ + UDP  (Golgi apparatus)
   Genes: CHPF or CHSY1 or CSGALNACT1 or CSGALNACT2 or CHSY3

10. HMR_7551
   chondroitin sulfate E (GalNAc4,6diS-GlcA), precursor 4 + PAPS → chondroitin sulfate E (GalNAc4,6diS-GlcA), precursor 5a + H+ + PAP  (Golgi apparatus)
   Genes: CHST12 or CHST14 or CHST11 or CHST13

11. HMR_7553, EC 2.8.2.17
   chondroitin sulfate E (GalNAc4,6diS-GlcA), precursor 5a + PAPS → chondroitin sulfate E (GalNAc4,6diS-GlcA) proteoglycan + H+ + PAP  (Golgi apparatus)
   Genes: CHST7

12. HMR_7552, EC 2.8.2.17, 2.8.2.33
   chondroitin sulfate E (GalNAc4,6diS-GlcA), precursor 4 + PAPS → chondroitin sulfate E (GalNAc4,6diS-GlcA), precursor 5b + H+ + PAP  (Golgi apparatus)
   Genes: CHST3 or CHST7 or CHST15

13. HMR_7554
   chondroitin sulfate E (GalNAc4,6diS-GlcA), precursor 5b + PAPS → chondroitin sulfate E (GalNAc4,6diS-GlcA) proteoglycan + H+ + PAP  (Golgi apparatus)
   Evidence: PMID 10956661

14. HMR_7495, EC 2.4.1.175, 2.4.1.226
   chondroitin sulfate A (GalNAc4S-GlcA), B (IdoA2S-GalNAc4S), and E (GalNAc4,6diS-GlcA), precursor 1 + UDP-glucuronate → chondroitin sulfate A (GalNAc4S-GlcA) and B (IdoA2S-GalNAc4S), precursor 2 + H+ + UDP  (Golgi apparatus)
   Genes: CHPF2 or CHPF or CHSY1 or CHSY3

15. HMR_7496, EC 2.4.1.226
   chondroitin sulfate A (GalNAc4S-GlcA) and B (IdoA2S-GalNAc4S), precursor 2 + UDP-N-acetylglucosamine → chondroitin sulfate A (GalNAc4S-GlcA) and B (IdoA2S-GalNAc4S), precursor 3 + H+ + UDP  (Golgi apparatus)
   Genes: CHPF or CHSY1 or CSGALNACT1 or CSGALNACT2 or CHSY3

16. HMR_7497
   chondroitin sulfate A (GalNAc4S-GlcA) and B (IdoA2S-GalNAc4S), precursor 3 → chondroitin sulfate B (IdoA2S-GalNAc4S), precursor 4  (Golgi apparatus)

17. HMR_7509, EC 2.8.2.5, 2.8.2.35
   chondroitin sulfate B (IdoA2S-GalNAc4S), precursor 4 + PAPS → chondroitin sulfate B (IdoA2S-GalNAc4s), precursor 5 + H+ + PAP  (Golgi apparatus)
   Genes: CHST12 or CHST14 or CHST11 or CHST13

18. HMR_7510, EC 5.1.3.19, 2.8.2.-
   chondroitin sulfate B (IdoA2S-GalNAc4s), precursor 5 + PAPS → chondroitin sulfate B - dermatan sulfate (IdoA2S-GalNAc4S) proteoglycan + H+ + PAP  (Golgi apparatus)
   Genes: DSE or UST

19. HMR_7498
   chondroitin sulfate A (GalNAc4S-GlcA) and B (IdoA2S-GalNAc4S), precursor 3 + PAPS → chondroitin sulfate A (GalNAc4S-GlcA) proteoglycan + H+ + PAP  (Golgi apparatus)
   Genes: CHST12 or CHST14 or CHST11 or CHST13

20. HMR_7519, EC 2.8.2.17, 2.8.2.33
   chondroitin sulfate precursor (GalNAc-GlcA-(Gal)2-Xyl-L-Ser (protein)) + 2 PAPS → chondroitin sulfate C (GalNAc6S-GlcA) and D (GlcNAc6S-GlcA2S), precursor 1 + 2 H+ + 2 PAP  (Golgi apparatus)
   Genes: CHST3 or CHST7 or CHST15

21. HMR_7490
   chondroitin sulfate C (GalNAc6S-GlcA) and D (GlcNAc6S-GlcA2S), precursor 1 + 2 PAPS → chondroitin sulfate E (GalNAc4,6diS-GlcA), precursor 2 + 2 H+ + 2 PAP  (Golgi apparatus)

22. HMR_7520, EC 2.4.1.175, 2.4.1.226
   chondroitin sulfate C (GalNAc6S-GlcA) and D (GlcNAc6S-GlcA2S), precursor 1 + UDP-glucuronate → chondroitin sulfate C (GalNAc6S-GlcA), precursor 2 + H+ + UDP  (Golgi apparatus)
   Genes: CHPF2 or CHPF or CHSY1 or CHSY3

23. HMR_7521, EC 2.4.1.226
   chondroitin sulfate C (GalNAc6S-GlcA), precursor 2 + UDP-N-acetylglucosamine → chondroitin sulfate C (GalNAc6S-GlcA), precursor 3 + H+ + UDP  (Golgi apparatus)
   Genes: CHPF or CHSY1 or CSGALNACT1 or CSGALNACT2 or CHSY3

24. HMR_7522, EC 2.8.2.17, 2.8.2.33
   chondroitin sulfate C (GalNAc6S-GlcA), precursor 3 + PAPS → chondroitin sulfate C (GalNAc6S-GlcA) proteoglycan + H+ + PAP  (Golgi apparatus)
   Genes: CHST3 or CHST7 or CHST15

25. HMR_7534, EC 2.8.2.-
   chondroitin sulfate C (GalNAc6S-GlcA) and D (GlcNAc6S-GlcA2S), precursor 1 + PAPS → chondroitin sulfate D (GlcNAc6S-GlcA2S) precursor 2 + H+ + PAP  (Golgi apparatus)
   Genes: UST

26. HMR_7535, EC 2.4.1.175, 2.4.1.226
   chondroitin sulfate D (GlcNAc6S-GlcA2S) precursor 2 + UDP-glucuronate → chondroitin sulfate D (GlcNAc6S-GlcA2S), precursor 3 + H+ + UDP  (Golgi apparatus)
   Genes: CHPF2 or CHPF or CHSY1 or CHSY3

27. HMR_7536, EC 2.4.1.226
   chondroitin sulfate D (GlcNAc6S-GlcA2S), precursor 3 + UDP-N-acetylglucosamine → chondroitin sulfate D (GlcNAc6S-GlcA2S), precursor 4 + H+ + UDP  (Golgi apparatus)
   Genes: CHPF or CHSY1 or CSGALNACT1 or CSGALNACT2 or CHSY3

28. HMR_7537, EC 2.8.2.17, 2.8.2.33
   chondroitin sulfate D (GlcNAc6S-GlcA2S), precursor 4 + PAPS → chondroitin sulfate D (GlcNAc6S-GlcA2S), precursor 5 + H+ + PAP  (Golgi apparatus)
   Genes: CHST3 or CHST7 or CHST15

29. HMR_7538, EC 2.8.2.-
   chondroitin sulfate D (GlcNAc6S-GlcA2S), precursor 5 + PAPS → chondroitin sulfate D (GlcNAc6S-GlcA2S) proteoglycan + H+ + PAP  (Golgi apparatus)
   Genes: UST

30. HMR_7207, EC 2.4.1.223
   3-beta-D-glucuronosyl-3-beta-D-galactosyl-4-beta-D-galactosyl-O-beta-D-xylosylprotein + UDP-N-acetylglucosamine → H+ + heparan sulfate, precursor 1 + UDP  (Golgi apparatus)
   Genes: EXTL3 or EXTL2

31. HMR_7208, EC 2.4.1.224, 2.4.1.225
   heparan sulfate, precursor 1 + UDP-glucuronate → H+ + heparan sulfate, precursor 2 + UDP  (Golgi apparatus)
   Genes: EXT2 and EXT1

32. HMR_7209, EC 2.4.1.223, 2.4.1.224, 2.4.1.225
   heparan sulfate, precursor 2 + UDP-N-acetylglucosamine → H+ + heparan sulfate, precursor 3 + UDP  (Golgi apparatus)
   Genes: (EXT2 and EXT1) or EXTL3 or EXTL1

33. HMR_7210, EC 2.4.1.224, 2.4.1.225
   heparan sulfate, precursor 3 + UDP-glucuronate → H+ + heparan sulfate, precursor 4 + UDP  (Golgi apparatus)
   Genes: EXT2 and EXT1

34. HMR_7211, EC 2.4.1.223, 2.4.1.224, 2.4.1.225
   heparan sulfate, precursor 4 + UDP-N-acetylglucosamine → H+ + heparan sulfate, precursor 5 + UDP  (Golgi apparatus)
   Genes: (EXT2 and EXT1) or EXTL3 or EXTL1

35. HMR_7212, EC 2.4.1.224, 2.4.1.225
   heparan sulfate, precursor 5 + UDP-glucuronate → H+ + heparan sulfate, precursor 6 + UDP  (Golgi apparatus)
   Genes: EXT2 and EXT1

36. HMR_7213, EC 2.4.1.223, 2.4.1.224, 2.4.1.225
   heparan sulfate, precursor 6 + UDP-N-acetylglucosamine → H+ + heparan sulfate, precursor 7 + UDP  (Golgi apparatus)
   Genes: (EXT2 and EXT1) or EXTL3 or EXTL1

37. HMR_7214, EC 2.4.1.224, 2.4.1.225
   heparan sulfate, precursor 7 + UDP-glucuronate → H+ + heparan sulfate, precursor 8 + UDP  (Golgi apparatus)
   Genes: EXT2 and EXT1

38. HMR_7215, EC 2.4.1.223, 2.4.1.224, 2.4.1.225
   heparan sulfate, precursor 8 + UDP-N-acetylglucosamine → H+ + heparan sulfate, precursor 9 + UDP  (Golgi apparatus)
   Genes: (EXT2 and EXT1) or EXTL3 or EXTL1

39. HMR_7216, EC 2.8.2.8
   4 H2O + heparan sulfate, precursor 9 + 4 PAPS → 4 acetate + 4 H+ + heparan sulfate, precursor 10 + 4 PAP  (Golgi apparatus)
   Genes: NDST1 or NDST4 or NDST3 or NDST2 or ENSG00000272916

40. HMR_7217, EC 5.1.3.17
   heparan sulfate, precursor 10 → heparan sulfate, precursor 11  (Golgi apparatus)
   Genes: GLCE

41. HMR_7218, EC 2.8.2.-
   heparan sulfate, precursor 11 + 2 PAPS → 2 H+ + heparan sulfate, precursor 12 + 2 PAP  (Golgi apparatus)
   Genes: HS2ST1

42. HMR_7219, EC 2.8.2.-
   heparan sulfate, precursor 12 + 3 PAPS → 3 H+ + heparan sulfate, precursor 13 + 3 PAP  (Golgi apparatus)
   Genes: HS6ST1 or HS6ST2 or HS6ST3

43. HMR_7220, EC 2.8.2.23
   heparan sulfate, precursor 13 + PAPS → H+ + heparan sulfate, precursor 14 + PAP  (Golgi apparatus)
   Genes: HS3ST1 or HS3ST4 or HS3ST5

44. HMR_7221, EC 2.8.2.23, 2.8.2.29
   heparan sulfate, precursor 14 + PAPS → H+ + heparan sulfate, precursor 15 + PAP  (Golgi apparatus)
   Genes: HS3ST2 or HS3ST4 or HS3ST5

45. HMR_7222, EC 2.8.2.23, 2.8.2.30
   heparan sulfate, precursor 15 + PAPS → H+ + heparan sulfate proteoglycan + PAP  (Golgi apparatus)
   Genes: HS3ST1 or HS3ST3B1 or HS3ST3A1 or HS3ST6 or HS3ST4 or HS3ST5

Genes: XYLT2, XYLT1, B4GALT7, B3GALT6, B3GAT1, B3GAT2, B3GAT3, CSGALNACT1, CSGALNACT2, EXTL3, EXTL2, EXT2, EXT1, EXTL1, NDST1, NDST4, NDST3, NDST2, ENSG00000272916, GLCE, HS2ST1, HS6ST1, HS6ST2, HS6ST3, HS3ST1, HS3ST4, HS3ST5, HS3ST2, HS3ST3B1, HS3ST3A1, HS3ST6, CHST12, CHST14, CHST11, CHST13, CHST7, CHPF2, CHPF, CHSY1, CHSY3, DSE, UST, CHST3, CHST15